One subsystem of AGORA2 Pseudomonas stutzeri CCUG 29243, a genome-scale metabolic model of Pseudomonas stutzeri CCUG 29243, version 2.01: 4 reactions and 4 genes.
Reactions are grouped by the subsystem they have in other AGORA2 strains.

- GTP + H2O → 7,8-dihydroneopterin 3-triphosphate(4-) + Formate + H+ in the cytoplasm. GTP Cyclohydrolase I (EC 3.5.4.16), encoded by 1196835.3.2202_1.peg or 1196835.3.2492_1.peg.
- 4a-hydroxytetrahydrobiopterin → 6,7-dihydrobiopterin + H2O in the cytoplasm. Tetrahydrobiopterin-4A-Carbinolamine Dehydratase, encoded by A458_RS25385.
- 6,7-dihydrobiopterin + H+ + NADH → NAD+ + 5,6,7,8-tetrahydrobiopterin in the cytoplasm. 6, 7-Dihydropteridine Reductase (EC 1.5.1.34), encoded by A458_RS41765.
- 6,7-dihydrobiopterin + H+ + NADPH → NADP+ + 5,6,7,8-tetrahydrobiopterin in the cytoplasm. NADPH:6, 7-Dihydropteridine Oxidoreductase Ec:1.5.1.34, encoded by A458_RS41765.

Subsystem: Tetrahydrobiopterin metabolism